reduced_model_ZeLa_P2_Bio145 (LewisLabUCSD/iCHO3K): TRANSPORT, NUCLEAR
Organism: an organism or community that the file does not name
42 reactions and 3 genes.

- 1-alpha,25-dihydroxyvitamin d3 [cytosol] -> 1-alpha,25-dihydroxyvitamin d3 [nucleus]. tanslocation of 1-alpha,25-Dihydroxyvitamin D3 to nucleus, encoded by Vdr.
- atp c10h12n5o13p3 [cytosol] <-> atp c10h12n5o13p3 [nucleus]. ATP diffusion in nucleus, no gene assigned.
- cmp-n-acetylneuraminate [nucleus] -> cmp-n-acetylneuraminate [cytosol]. CMP-Sia nuclear export, no gene assigned.
- ctp c9h12n3o14p3 [cytosol] <-> ctp c9h12n3o14p3 [nucleus]. CTP diffusion in nucleus, no gene assigned.
- datp c10h12n5o12p3 [cytosol] <-> datp c10h12n5o12p3 [nucleus]. dATP diffusion in nucleus, no gene assigned.
- dctp c9h12n3o13p3 [cytosol] <-> dctp c9h12n3o13p3 [nucleus]. dCTP diffusion in nucleus, no gene assigned.
- dgtp c10h12n5o13p3 [cytosol] <-> dgtp c10h12n5o13p3 [nucleus]. dGTP diffusion in nucleus, no gene assigned.
- didp; 2'-deoxyinosine-5'-diphosphate(3-) [cytosol] <-> didp; 2'-deoxyinosine-5'-diphosphate(3-) [nucleus]. dIDP nuclear transport, no gene assigned.
- ditp(4-) [cytosol] <-> ditp(4-) [nucleus]. dITP nuclear transport, no gene assigned.
- dtdp c10h13n2o11p2 [cytosol] <-> dtdp c10h13n2o11p2 [nucleus]. dTDP nuclear transport, no gene assigned.
- dudp c9h11n2o11p2 [cytosol] <-> dudp c9h11n2o11p2 [nucleus]. dUDP nuclear transport, no gene assigned.
- dump c9h11n2o8p [cytosol] <-> dump c9h11n2o8p [nucleus]. dUMP nuclear transport, no gene assigned.
- formate [cytosol] <-> formate [nucleus]. Formate transport, nuclear, no gene assigned.
- gtp c10h12n5o14p3 [cytosol] <-> gtp c10h12n5o14p3 [nucleus]. GTP diffusion in nucleus, no gene assigned.
- hydrogen peroxide [cytosol] <-> hydrogen peroxide [nucleus]. hydrogen peroxide nuclear transport, no gene assigned.
- h2o [nucleus] <-> h2o [cytosol]. H2O transport, nuclear, no gene assigned.
- proton + o2 + nicotinamide adenine dinucleotide phosphate - reduced + 5,8,11,14,17-eicosapentenoic acid -> h2o + nicotinamide adenine dinucleotide phosphate + 18r-hepe in the cytosol. Prostaglandin-Endoperoxide Synthase, encoded by Ptgs2 or Ptgs1.
- idp c10h11n4o11p2 [cytosol] <-> idp c10h11n4o11p2 [nucleus]. IDP nuclear transport, no gene assigned.
- itp c10h11n4o14p3 [cytosol] <-> itp c10h11n4o14p3 [nucleus]. ITP nuclear transport, no gene assigned.
- myo-inositol 1,3,4,5,6-pentakisphosphate(10-) [cytosol] <-> myo-inositol 1,3,4,5,6-pentakisphosphate(10-) [nucleus]. inositol 1,3,4,5,6-pentakisphosphate nuclear transport (diffusion), no gene assigned.
- nicotinamide adenine dinucleotide [nucleus] <-> nicotinamide adenine dinucleotide [cytosol]. NAD transport, nuclear through pores, no gene assigned.
- ammonium [cytosol] <-> ammonium [nucleus]. ammonia nuclear transport, no gene assigned.
- nicotinate d-ribonucleotide [cytosol] <-> nicotinate d-ribonucleotide [nucleus]. NICRNT transport, nuclear trhough pore, no gene assigned.
- nmn c11h14n2o8p [cytosol] <-> nmn c11h14n2o8p [nucleus]. NMN transport, nuclear through pore, no gene assigned.
- superoxide anion [cytosol] <-> superoxide anion [nucleus]. superoxide anion transport via diffusion (nucleus), no gene assigned.
- phosphate [nucleus] <-> phosphate [cytosol]. phosphate transport, nuclear, no gene assigned.
- 5 diphosphoinositol pentakisphosphate c6h6o27p7 [cytosol] <-> 5 diphosphoinositol pentakisphosphate c6h6o27p7 [nucleus]. 5-diphosphatidylinositol pentakisphosphate nuclear transport (diffusion), no gene assigned.
- inorganic triphosphate [cytosol] <-> triphosphate(4-) [nucleus]. Inorganic triphosphate transport through nuclear pore, no gene assigned.
- prostaglandin e3 [nucleus] <-> prostaglandin e3 [extracellular space]. SameRxns015, no gene assigned.
- sulfate [nucleus] <-> sulfate [cytosol]. SameRxns099, no gene assigned.
- amp c10h12n5o7p [nucleus] <-> amp c10h12n5o7p [cytosol]. SameRxns106, no gene assigned.
- h2o + amp c10h12n5o7p -> phosphate + adenosine in the nucleus. SameRxns107, no gene assigned.
- nicotinamide adenine dinucleotide phosphate - reduced [cytosol] -> nadph(-4) [nucleus]. SameRxns163, no gene assigned.
- nadp(-3) [nucleus] -> nicotinamide adenine dinucleotide phosphate [cytosol]. SameRxns164, no gene assigned.
- ump c9h11n2o9p [cytosol] <-> ump c9h11n2o9p [nucleus]. UMP nuclear transport, no gene assigned.
- Uridine 5'-triphosphate [cytosol] <-> Uridine 5'-triphosphate [nucleus]. UTP diffusion in nucleus, no gene assigned.
- diphosphate [cytosol] <-> diphosphate [nucleus]. Transport reaction, no gene assigned.
- 3'-phosphoadenosine 5'-phosphosulfate; (2r,3s,4r,5r)-5-(6-amino-9h-purin-9-yl)-4-hydroxy-2-({[(sulfonatooxy)phosphinato]oxy}methyl)oxolan-3-yl phosphate [lysosome] <-> 3'-phosphoadenosine 5'-phosphosulfate; (2r,3s,4r,5r)-5-(6-amino-9h-purin-9-yl)-4-hydroxy-2-({[(sulfonatooxy)phosphinato]oxy}methyl)oxolan-3-yl phosphate [nucleus]. Transport of PAPS, nuclear, no gene assigned.
- DNA [cytosol] <-> DNA [nucleus]. HMR_8639, no gene assigned.
- tetrahydrobiopterin [nucleus] <-> tetrahydrobiopterin [cytosol]. HMR_9673, no gene assigned.
- n-acetylneuraminosyl-d-galactosyl-n-acetyl-d-galactosaminyl-(n-acetylneuraminosyl)-d-galactosyl-d-glucosylceramide dianion [cytosol] -> n-acetylneuraminosyl-d-galactosyl-n-acetyl-d-galactosaminyl-(n-acetylneuraminosyl)-d-galactosyl-d-glucosylceramide dianion [nucleus]. Transport of Gd1A, no gene assigned.
- 5,8,11,14,17-eicosapentenoic acid [cytosol] <-> 5,8,11,14,17-eicosapentenoic acid [nucleus]. HMR_2564, no gene assigned.

Genes: Vdr, Ptgs2, Ptgs1